Metabolic pathways - Streptomyces genisteinicus (part 7 of 9)
KEGG pathway sgj01100
Organism: Streptomyces genisteinicus (Prokaryotes > Bacteria > Actinomycetota > Streptomyces)
Derived from the reference map by orthology, which does not show that the pathway is active here.

Further reactions
* Oxaloacetate <=> L-Aspartate. L-Aspartate + H2O + Oxygen <=> Oxaloacetate + Ammonia + Hydrogen peroxide (R00357, EC 1.4.3.16). Catalysed by L-aspartate oxidase: IAG43_17650.
* 2-Oxoglutarate <=> Succinyl-CoA. 2-Oxoglutarate + CoA + NAD+ <=> Succinyl-CoA + CO2 + NADH + H+ (R08549, EC 1.2.1.105). Catalysed by dihydrolipoyl dehydrogenase: lpdA; multifunctional 2-oxoglutarate metabolism enzyme: IAG43_21595.
* D-Glutamate <=> D-Glutamine. D-Glutamine + H2O <=> D-Glutamate + Ammonia (R01579, EC 3.5.1.2). Catalysed by glutaminase: IAG43_18275; phosphoribosylformylglycinamidine synthase subunit PurQ / glutaminase: purQ.
* L-Glutamine <=> D-Glutamine (R00579, EC 5.1.1.10). Catalysed by amino-acid racemase: IAG43_28960.
* (3S)-Citramalyl-CoA <=> (S)-2-Methylmalate. Succinyl-CoA + (S)-2-Methylmalate <=> Succinate + (3S)-Citramalyl-CoA (R03154, EC 2.8.3.22). Catalysed by itaconate CoA-transferase: IAG43_24615.
* trans,trans-Farnesyl diphosphate <=> (1E,4S,5E,7R)-Germacra-1(10),5-dien-11-ol. trans,trans-Farnesyl diphosphate + H2O <=> (1E,4S,5E,7R)-Germacra-1(10),5-dien-11-ol + Diphosphate (R07647, EC 4.2.3.22). Catalysed by germacradienol/geosmin synthase: IAG43_02220.
* 2-Methylpropanoyl-CoA <=> 2-Methylprop-2-enoyl-CoA. 2-Methylpropanoyl-CoA + Acceptor <=> 2-Methylprop-2-enoyl-CoA + Reduced acceptor (R02661, EC 1.3.8.5, 1.3.8.7). Catalysed by acyl-CoA dehydrogenase: IAG43_05850, IAG43_11045, IAG43_24795, IAG43_25345, IAG43_32110; short-chain 2-methylacyl-CoA dehydrogenase: IAG43_11100.
* 2-Methylprop-2-enoyl-CoA <=> (S)-3-Hydroxyisobutyryl-CoA. 2-Methylprop-2-enoyl-CoA + H2O <=> (S)-3-Hydroxyisobutyryl-CoA (R04224, EC 4.2.1.17). Catalysed by enoyl-CoA hydratase: IAG43_02305, IAG43_13465; 3-hydroxyacyl-CoA dehydrogenase / enoyl-CoA hydratase / 3-hydroxybutyryl-CoA epimerase: IAG43_28225, IAG43_29180.
* (S)-Methylmalonate semialdehyde <=> Propanoyl-CoA. (S)-Methylmalonate semialdehyde + CoA + NAD+ <=> Propanoyl-CoA + CO2 + NADH + H+ (R00935, EC 1.2.1.27). Catalysed by malonate-semialdehyde dehydrogenase (acetylating) / methylmalonate-semialdehyde dehydrogenase: IAG43_10725.
* (S)-Methylmalonate semialdehyde <=> Methylmalonate. (S)-Methylmalonate semialdehyde + NAD+ + H2O <=> Methylmalonate + NADH + H+ (R03869, EC 1.2.1.3). Catalysed by aldehyde dehydrogenase (NAD+): IAG43_05995, IAG43_17465, IAG43_19815.
* (S)-Methylmalonate semialdehyde <=> L-3-Aminoisobutanoate. L-3-Aminoisobutanoate + 2-Oxoglutarate <=> (S)-Methylmalonate semialdehyde + L-Glutamate (R04188, EC 2.6.1.22). Catalysed by 4-aminobutyrate aminotransferase / (S)-3-amino-2-methylpropionate transaminase / 5-aminovalerate transaminase: gabT.
* 2-Methylpropanoyl-CoA <=> [Dihydrolipoyllysine-residue (2-methylpropanoyl)transferase] S-(2-methylpropanoyl)dihydrolipoyllysine. 2-Methylpropanoyl-CoA + Enzyme N6-(dihydrolipoyl)lysine <=> CoA + [Dihydrolipoyllysine-residue (2-methylpropanoyl)transferase] S-(2-methylpropanoyl)dihydrolipoyllysine (R02662, EC 2.3.1.168). Catalysed by 2-oxoisovalerate dehydrogenase E2 component (dihydrolipoyl transacylase): IAG43_16090, IAG43_16175.
* Phenylpyruvate <=> 2-Hydroxyphenylacetate. Phenylpyruvate + Oxygen <=> 2-Hydroxyphenylacetate + CO2 (R01372, EC 1.13.11.27). Catalysed by 4-hydroxyphenylpyruvate dioxygenase: hppD.
* 2-Phenylacetamide <=> Phenylacetic acid. 2-Phenylacetamide + H2O <=> Phenylacetic acid + Ammonia (R02540, EC 3.5.1.4). Catalysed by amidase: IAG43_15880, IAG43_26705.
* 2,5-Dihydroxybenzoate <=> Maleylpyruvate. 2,5-Dihydroxybenzoate + Oxygen <=> Maleylpyruvate (R02656, EC 1.13.11.4). Catalysed by gentisate 1,2-dioxygenase: IAG43_24320.
* Maleylpyruvate <=> 3-Fumarylpyruvate (R03868, EC 5.2.1.4). Catalysed by maleylpyruvate isomerase: IAG43_07175, IAG43_24330.
* 3-Fumarylpyruvate <=> Fumarate + Pyruvate. 3-Fumarylpyruvate + H2O <=> Fumarate + Pyruvate (R01085, EC 3.7.1.5). Catalysed by acylpyruvate hydrolase: IAG43_24325.
* L-Phenylalanine <=> 2-Phenylacetamide. L-Phenylalanine + Oxygen <=> 2-Phenylacetamide + CO2 (R00698, EC 1.11.1.21). Catalysed by catalase-peroxidase: katG (IAG43_28580), katG (IAG43_32040).
* L-Tyrosine + 3,4-Dihydroxy-L-phenylalanine <=> Dopaquinone. 3,4-Dihydroxy-L-phenylalanine + L-Tyrosine + Oxygen <=> Dopaquinone + 3,4-Dihydroxy-L-phenylalanine + H2O (R02078, EC 1.14.18.1). Catalysed by tyrosinase: IAG43_10695, IAG43_20265.
* 4-Hydroxyphenylacetate <=> 3,4-Dihydroxyphenylacetate. 4-Hydroxyphenylacetate + Oxygen + NADH + H+ <=> 3,4-Dihydroxyphenylacetate + NAD+ + H2O (R02698, EC 1.14.14.9). Catalysed by 4-hydroxyphenylacetate 3-hydroxylase, reductase component: IAG43_29480.
* Mandelonitrile <=> Prunasin. Prunasin + H2O <=> Mandelonitrile + D-Glucose (R02558, EC 3.2.1.21). Catalysed by beta-glucosidase: IAG43_22820, IAG43_28810, IAG43_32735; beta-glucosidase: IAG43_02780, IAG43_25165, IAG43_26165, IAG43_28275, IAG43_31740.
* Prunasin <=> Amygdalin. Prunasin + D-Glucose <=> Amygdalin + H2O (R02985, EC 3.2.1.21). Catalysed by beta-glucosidase: IAG43_22820, IAG43_28810, IAG43_32735; beta-glucosidase: IAG43_02780, IAG43_25165, IAG43_26165, IAG43_28275, IAG43_31740.
* Quercetin <=> Isoquercitrin. Isoquercitrin + H2O <=> Quercetin + beta-D-Glucose (R13065, EC 3.2.1.21). Catalysed by beta-glucosidase: IAG43_22820, IAG43_28810, IAG43_32735; beta-glucosidase: IAG43_02780, IAG43_25165, IAG43_26165, IAG43_28275, IAG43_31740.
* 4-Coumaryl alcohol <=> p-Hydroxyphenyl lignin (R04007, EC 1.11.1.21). Catalysed by catalase-peroxidase: katG.
* Coniferyl alcohol <=> Guaiacyl lignin (R02596, EC 1.11.1.21). Catalysed by catalase-peroxidase: katG.
* Sinapyl alcohol <=> Syringyl lignin (R03919, EC 1.11.1.21). Catalysed by catalase-peroxidase: katG.
* Itaconate <=> Itaconyl-CoA. ATP + Itaconate + CoA <=> ADP + Orthophosphate + Itaconyl-CoA (R02404, EC 6.2.1.5). Catalysed by succinyl-CoA synthetase alpha subunit: sucD; succinyl-CoA synthetase beta subunit: sucC.
* Itaconate <=> Itaconyl-CoA. Succinyl-CoA + Itaconate <=> Succinate + Itaconyl-CoA (R02407, EC 2.8.3.-). Catalysed by itaconate CoA-transferase: IAG43_24615.
* 2-Deoxy-5-keto-D-gluconic acid 6-phosphate <=> 2-Deoxy-5-keto-D-gluconic acid. 2-Deoxy-5-keto-D-gluconic acid + ATP <=> 2-Deoxy-5-keto-D-gluconic acid 6-phosphate + ADP (R05661, EC 2.7.1.92). Catalysed by 5-dehydro-2-deoxygluconokinase: iolC (IAG43_10745).
* D-Fructose 6-phosphate <=> D-Fructose 1,6-bisphosphate. Diphosphate + D-Fructose 6-phosphate <=> Orthophosphate + D-Fructose 1,6-bisphosphate (R00764, EC 2.7.1.90). Catalysed by ATP-dependent phosphofructokinase / diphosphate-dependent phosphofructokinase: IAG43_03595, IAG43_22160.
* D-Ribulose 5-phosphate <=> D-Ribitol 5-phosphate. D-Ribitol 5-phosphate + NADP+ <=> D-Ribulose 5-phosphate + NADPH + H+ (R01525, EC 1.1.1.405). Catalysed by ribitol-5-phosphate 2-dehydrogenase (NADP+) / D-ribitol-5-phosphate cytidylyltransferase: IAG43_10235.
* GTP <=> Guanosine 3'-diphosphate 5'-triphosphate. ATP + GTP <=> AMP + Guanosine 3'-diphosphate 5'-triphosphate (R00429, EC 2.7.6.5). Catalysed by GTP diphosphokinase / guanosine-3',5'-bis(diphosphate) 3'-diphosphatase: IAG43_04885, IAG43_23895.
* Guanosine 3'-diphosphate 5'-triphosphate <=> Guanosine 3',5'-bis(diphosphate). Guanosine 3'-diphosphate 5'-triphosphate + H2O <=> Guanosine 3',5'-bis(diphosphate) + Orthophosphate (R03409, EC 3.6.1.11, 3.6.1.40). Catalysed by exopolyphosphatase / guanosine-5'-triphosphate,3'-diphosphate pyrophosphatase: IAG43_12530, IAG43_17775.
* Guanosine 3',5'-bis(diphosphate) <=> GDP. Guanosine 3',5'-bis(diphosphate) + H2O <=> GDP + Diphosphate (R00336, EC 3.1.7.2). Catalysed by GTP diphosphokinase / guanosine-3',5'-bis(diphosphate) 3'-diphosphatase: IAG43_04885, IAG43_23895.
* GDP <=> GTP. GTP + Pyruvate <=> GDP + Phosphoenolpyruvate (R00430, EC 2.7.1.40). Catalysed by pyruvate kinase: pyk.
* GTP <=> 3',5'-Cyclic GMP. GTP <=> 3',5'-Cyclic GMP + Diphosphate (R00434, EC 4.6.1.1). Catalysed by adenylate cyclase: IAG43_19900.
* Guanine <=> GMP. GMP + Diphosphate <=> Guanine + 5-Phospho-alpha-D-ribose 1-diphosphate (R01229, EC 2.4.2.8). Catalysed by hypoxanthine phosphoribosyltransferase: hpt (IAG43_17525).
* Xanthine <=> Xanthosine 5'-phosphate. Xanthosine 5'-phosphate + Diphosphate <=> Xanthine + 5-Phospho-alpha-D-ribose 1-diphosphate (R02142, EC 2.4.2.8). Catalysed by hypoxanthine phosphoribosyltransferase: hpt.
* Xanthosine 5'-phosphate <=> Xanthosine. Xanthosine 5'-phosphate + H2O <=> Xanthosine + Orthophosphate (R02719, EC 3.1.3.5). Catalysed by 5'-nucleotidase: IAG43_14460; 5'-nucleotidase: IAG43_11375.
* Xanthosine <=> Xanthine. Xanthosine + Orthophosphate <=> Xanthine + alpha-D-Ribose 1-phosphate (R02297, EC 2.4.2.1). Catalysed by purine-nucleoside phosphorylase: IAG43_19835.
* dGTP <=> dGMP. dGTP + H2O <=> dGMP + Diphosphate (R01855, EC 3.6.1.-). Catalysed by XTP/dITP diphosphohydrolase: rdgB (IAG43_11575).
* dGTP <=> Deoxyguanosine. dGTP + H2O <=> Deoxyguanosine + Triphosphate (R01856, EC 3.1.5.1). Catalysed by dGTPase: IAG43_09755.
* Deoxyguanosine <=> dGMP. dGMP + H2O <=> Deoxyguanosine + Orthophosphate (R01968, EC 3.1.3.5). Catalysed by 5'-nucleotidase: IAG43_14460; 5'-nucleotidase: IAG43_11375.
* Deoxyguanosine <=> Guanine. Deoxyguanosine + Orthophosphate <=> Guanine + 2-Deoxy-D-ribose 1-phosphate (R01969, EC 2.4.2.1). Catalysed by purine-nucleoside phosphorylase: IAG43_19835.
* Tetrahydrofolate <=> 10-Formyltetrahydrofolate. 10-Formyltetrahydrofolate + H2O <=> Formate + Tetrahydrofolate (R00944, EC 3.5.1.10). Catalysed by formyltetrahydrofolate deformylase: purU (IAG43_13390).
* Folinic acid <=> 5,10-Methenyltetrahydrofolate. ATP + Folinic acid + H+ <=> ADP + Orthophosphate + 5,10-Methenyltetrahydrofolate (R02301, EC 6.3.3.2). Catalysed by 5-formyltetrahydrofolate cyclo-ligase: IAG43_13000.
* Tetrahydrofolate <=> 10-Formyltetrahydrofolate. L-Methionyl-tRNA + 10-Formyltetrahydrofolate <=> Tetrahydrofolate + N-Formylmethionyl-tRNA (R03940, EC 2.1.2.9). Catalysed by methionyl-tRNA formyltransferase: IAG43_01650, IAG43_04680, IAG43_30920.
* Tetrahydrofolate <=> 5,10-Methenyltetrahydrofolate. 5'-Phosphoribosylglycinamide + 5,10-Methenyltetrahydrofolate + H2O <=> 5'-Phosphoribosyl-N-formylglycinamide + Tetrahydrofolate (R04326, EC 2.1.2.2). Catalysed by phosphoribosylglycinamide formyltransferase 1: IAG43_19250.
* Thiosulfate <=> Sulfite. Thiosulfate + Cyanide ion <=> Sulfite + Thiocyanate (R01931, EC 2.8.1.1). Catalysed by thiosulfate/3-mercaptopyruvate sulfurtransferase: IAG43_14395, IAG43_24140.
* Adenylyl sulfate <=> P1,P4-Bis(5'-adenosyl)tetraphosphate. Adenylyl sulfate + ATP <=> Sulfate + P1,P4-Bis(5'-adenosyl)tetraphosphate (R01618, EC 2.7.7.53). Catalysed by ATP adenylyltransferase: IAG43_04970.
* AMP <=> Adenosine. ATP + Adenosine <=> ADP + AMP (R00185, EC 2.7.1.20). Catalysed by adenosine kinase: IAG43_08185, IAG43_22445.
* Adenosine <=> Adenine. Adenosine + Orthophosphate <=> Adenine + alpha-D-Ribose 1-phosphate (R01561, EC 2.4.2.1). Catalysed by purine-nucleoside phosphorylase: IAG43_19835; purine-nucleoside/S-methyl-5'-thioadenosine phosphorylase / adenosine deaminase: pgeF.
* AMP <=> Adenine. AMP + Diphosphate <=> Adenine + 5-Phospho-alpha-D-ribose 1-diphosphate (R00190, EC 2.4.2.7). Catalysed by adenine phosphoribosyltransferase: IAG43_04890.
* P1,P4-Bis(5'-adenosyl)tetraphosphate <=> ADP. ADP + ATP <=> Orthophosphate + P1,P4-Bis(5'-adenosyl)tetraphosphate (R00126, EC 2.7.7.53). Catalysed by ATP adenylyltransferase: IAG43_04970.
* ATP <=> 3',5'-Cyclic AMP. ATP <=> 3',5'-Cyclic AMP + Diphosphate (R00089, EC 4.6.1.1). Catalysed by adenylate cyclase: IAG43_19900.
* 3',5'-Cyclic AMP <=> AMP. 3',5'-Cyclic AMP + H2O <=> AMP (R00191, EC 3.1.4.53). Catalysed by 3',5'-cyclic-AMP phosphodiesterase: IAG43_18055.
* dATP <=> dADP. dATP + Pyruvate <=> dADP + Phosphoenolpyruvate (R01138, EC 2.7.1.40). Catalysed by pyruvate kinase: pyk.
* dADP <=> dAMP. ATP + dAMP <=> ADP + dADP (R01547, EC 2.7.4.3). Catalysed by adenylate kinase: IAG43_18850.
* dAMP <=> Deoxyadenosine. dAMP + H2O <=> Deoxyadenosine + Orthophosphate (R02088, EC 3.1.3.5). Catalysed by 5'-nucleotidase: IAG43_14460; 5'-nucleotidase: IAG43_11375.
* Deoxyadenosine <=> Deoxyinosine. Deoxyadenosine + H2O <=> Deoxyinosine + Ammonia (R02556, EC 3.5.4.4). Catalysed by adenosine deaminase: IAG43_18630, IAG43_19750.
* Deoxyadenosine <=> Adenine. Deoxyadenosine + Orthophosphate <=> Adenine + 2-Deoxy-D-ribose 1-phosphate (R02557, EC 2.4.2.1). Catalysed by purine-nucleoside phosphorylase: IAG43_19835.
* Methanesulfonic acid <=> Sulfite. Methanesulfonic acid + Reduced FMN + Oxygen <=> FMN + Sulfite + H2O + Formaldehyde (R10206, EC 1.14.14.34, 1.14.14.5). Catalysed by FMN reductase: IAG43_16330.
* L-Methionine <=> Methanethiol. L-Methionine + H2O <=> Methanethiol + Ammonia + 2-Oxobutanoate (R00654, EC 4.4.1.11). Catalysed by methionine-gamma-lyase: IAG43_03925.
* Cob(I)yrinate a,c diamide <=> Adenosyl cobyrinate a,c diamide. Cob(I)yrinate a,c diamide + ATP <=> Adenosyl cobyrinate a,c diamide + Triphosphate (R05220, EC 2.5.1.17). Catalysed by cob(I)alamin adenosyltransferase: IAG43_21960; cob(I)alamin adenosyltransferase: cobO.
* 1-(5'-Phosphoribosyl)-5-amino-4-imidazolecarboxamide <=> 5-Amino-4-imidazolecarboxyamide. 1-(5'-Phosphoribosyl)-5-amino-4-imidazolecarboxamide + Diphosphate <=> 5-Amino-4-imidazolecarboxyamide + 5-Phospho-alpha-D-ribose 1-diphosphate (R04378, EC 2.4.2.7). Catalysed by adenine phosphoribosyltransferase: IAG43_04890.
* Hypoxanthine <=> Adenine. Adenine + H2O <=> Hypoxanthine + Ammonia (R01244, EC 3.5.4.2). Catalysed by adenine deaminase: IAG43_09990.
* Hypoxanthine <=> Deoxyinosine. Deoxyinosine + Orthophosphate <=> Hypoxanthine + 2-Deoxy-D-ribose 1-phosphate (R02748, EC 2.4.2.1). Catalysed by purine-nucleoside phosphorylase: IAG43_19835.
* IMP <=> Hypoxanthine. IMP + Diphosphate <=> Hypoxanthine + 5-Phospho-alpha-D-ribose 1-diphosphate (R01132, EC 2.4.2.8). Catalysed by hypoxanthine phosphoribosyltransferase: hpt.
* IMP <=> GMP. IMP + Ammonia + NADP+ <=> GMP + NADPH + H+ (R01134, EC 1.7.1.7). Catalysed by GMP reductase: IAG43_04655.
* Dimethylallyl diphosphate <=> tRNA containing 6-isopentenyladenosine. Dimethylallyl diphosphate + tRNA adenine <=> Diphosphate + tRNA containing 6-isopentenyladenosine (R01122, EC 2.5.1.75). Catalysed by tRNA dimethylallyltransferase: miaA (IAG43_23880).
* 3-Methyl-2-oxobutanoic acid <=> L-Valine. L-Valine + Pyruvate <=> 3-Methyl-2-oxobutanoic acid + L-Alanine (R01215, EC 2.6.1.66). Catalysed by alanine-synthesizing transaminase: IAG43_07250, IAG43_20140.
* 3-Methyl-2-oxobutanoic acid <=> L-Valine. L-Valine + H2O + NAD+ <=> 3-Methyl-2-oxobutanoic acid + Ammonia + NADH + H+ (R01434, EC 1.4.1.23). Catalysed by valine dehydrogenase (NAD+): IAG43_14885.
* 3-Methyl-2-oxobutanoic acid <=> [Dihydrolipoyllysine-residue (2-methylpropanoyl)transferase] S-(2-methylpropanoyl)dihydrolipoyllysine. 3-Methyl-2-oxobutanoic acid + Enzyme N6-(lipoyl)lysine <=> [Dihydrolipoyllysine-residue (2-methylpropanoyl)transferase] S-(2-methylpropanoyl)dihydrolipoyllysine + CO2 (R01701, EC 1.2.4.4). Catalysed by 2-oxoisovalerate dehydrogenase E1 component subunit alpha: pdhA; 2-oxoisovalerate dehydrogenase E1 component subunit beta: IAG43_16085, IAG43_16170.
* 2-Oxobutanoate <=> 2-(alpha-Hydroxypropyl)thiamine diphosphate. 2-Oxobutanoate + Thiamin diphosphate <=> 2-(alpha-Hydroxypropyl)thiamine diphosphate + CO2 (R10996, EC 1.2.4.4). Catalysed by 2-oxoisovalerate dehydrogenase E1 component subunit alpha: pdhA; 2-oxoisovalerate dehydrogenase E1 component subunit beta: IAG43_16085, IAG43_16170.
* 2-(alpha-Hydroxypropyl)thiamine diphosphate <=> Enzyme N6-(S-propyldihydrolipoyl)lysine. 2-(alpha-Hydroxypropyl)thiamine diphosphate + Enzyme N6-(lipoyl)lysine <=> Enzyme N6-(S-propyldihydrolipoyl)lysine + Thiamin diphosphate (R10997, EC 1.2.4.4). Catalysed by 2-oxoisovalerate dehydrogenase E1 component subunit alpha: pdhA; 2-oxoisovalerate dehydrogenase E1 component subunit beta: IAG43_16085, IAG43_16170.
* (S)-3-Methyl-2-oxopentanoic acid <=> [Dihydrolipoyllysine-residue (2-methylpropanoyl)transferase] S-(2-methylbutanoyl)dihydrolipoyllysine. (S)-3-Methyl-2-oxopentanoic acid + Enzyme N6-(lipoyl)lysine <=> [Dihydrolipoyllysine-residue (2-methylpropanoyl)transferase] S-(2-methylbutanoyl)dihydrolipoyllysine + CO2 (R04225, EC 1.2.4.4). Catalysed by 2-oxoisovalerate dehydrogenase E1 component subunit alpha: pdhA; 2-oxoisovalerate dehydrogenase E1 component subunit beta: IAG43_16085, IAG43_16170.
* (S)-2-Methylbutanoyl-CoA <=> [Dihydrolipoyllysine-residue (2-methylpropanoyl)transferase] S-(2-methylbutanoyl)dihydrolipoyllysine. (S)-2-Methylbutanoyl-CoA + Enzyme N6-(dihydrolipoyl)lysine <=> CoA + [Dihydrolipoyllysine-residue (2-methylpropanoyl)transferase] S-(2-methylbutanoyl)dihydrolipoyllysine (R03174, EC 2.3.1.168). Catalysed by 2-oxoisovalerate dehydrogenase E2 component (dihydrolipoyl transacylase): IAG43_16090, IAG43_16175.
* alpha-D-Glucose <=> D-Fructose (R00878, EC 5.3.1.5). Catalysed by xylose isomerase: xylA (IAG43_27890).
* D-Fructose <=> D-Fructose 6-phosphate. ATP + D-Fructose <=> ADP + D-Fructose 6-phosphate (R00760, EC 2.7.1.4). Catalysed by fructokinase: IAG43_07165, IAG43_25805.
* D-Fructose 1-phosphate <=> Glycerone phosphate. D-Fructose 1-phosphate <=> Glycerone phosphate + D-Glyceraldehyde (R02568, EC 4.1.2.13). Catalysed by fructose-bisphosphate aldolase, class II: fbaA, IAG43_28600.
* D-Fructose 1-phosphate <=> D-Fructose 1,6-bisphosphate. ATP + D-Fructose 1-phosphate <=> ADP + D-Fructose 1,6-bisphosphate (R13203, EC 2.7.1.56). Catalysed by 1-phosphofructokinase: pfkB (IAG43_31795).
* D-Fructose <=> D-Fructose 1-phosphate. Protein N(pi)-phospho-L-histidine + D-Fructose <=> Protein histidine + D-Fructose 1-phosphate (R03232, EC 2.7.1.202). Catalysed by fructose PTS system EIIBC or EIIC component: IAG43_31800.
* alpha-D-Glucose <=> beta-D-Glucose (R01602, EC 5.1.3.3). Catalysed by aldose 1-epimerase: IAG43_16555, IAG43_29935.
* beta-D-Glucose <=> beta-D-Glucose 6-phosphate. ATP + beta-D-Glucose <=> ADP + beta-D-Glucose 6-phosphate (R01600, EC 2.7.1.2). Catalysed by glucokinase: IAG43_03235, IAG43_03660, IAG43_08025, IAG43_14025, IAG43_25075, IAG43_26895.
* beta-D-Glucose <=> beta-D-Glucose 6-phosphate. Polyphosphate + beta-D-Glucose <=> Polyphosphate + beta-D-Glucose 6-phosphate (R02187, EC 2.7.1.63). Catalysed by polyphosphate glucokinase: IAG43_20620.
* alpha-D-Glucose <=> Dextrin. Dextrin + H2O <=> D-Glucose + Dextrin (R01791, EC 3.2.1.10). Catalysed by oligo-1,6-glucosidase: IAG43_32390.
* alpha-D-Glucose 6-phosphate <=> alpha-D-Glucose. Protein N(pi)-phospho-L-histidine + D-Glucose <=> Protein histidine + alpha-D-Glucose 6-phosphate (R02738, EC 2.7.1.199). Catalysed by sugar PTS system EIIA component: IAG43_04325.
* CTP <=> CMP. CTP + H2O <=> CMP + Diphosphate (R00515, EC 3.6.1.-). Catalysed by nucleoside triphosphate pyrophosphatase: maf (IAG43_19870).
* CMP <=> Cytidine. CMP + H2O <=> Cytidine + Orthophosphate (R00511, EC 3.1.3.5). Catalysed by 5'-nucleotidase: IAG43_14460; 5'-nucleotidase: IAG43_11375.
* Cytidine <=> Uridine. Cytidine + H2O <=> Uridine + Ammonia (R01878, EC 3.5.4.5). Catalysed by cytidine deaminase: IAG43_19710.
* Uracil <=> Cytosine. Cytosine + H2O <=> Uracil + Ammonia (R00974, EC 3.5.4.1). Catalysed by cytosine/creatinine deaminase: IAG43_18585.
* Uracil <=> Pseudouridine 5'-phosphate. Uracil + D-Ribose 5-phosphate <=> Pseudouridine 5'-phosphate + H2O (R01055, EC 4.2.1.70). Catalysed by pseudouridylate synthase: IAG43_07230.
* CMP <=> Cytidine. ATP + Cytidine <=> ADP + CMP (R00513, EC 2.7.1.48). Catalysed by uridine kinase: IAG43_19795, IAG43_31135.
* CMP <=> Cytidine. UTP + Cytidine <=> UDP + CMP (R00516). Catalysed by uridine kinase: IAG43_19795, IAG43_31135.
* CMP <=> Cytidine. GTP + Cytidine <=> GDP + CMP (R00517, EC 2.7.1.48). Catalysed by uridine kinase: IAG43_19795, IAG43_31135.
* CMP <=> Cytidine. dATP + Cytidine <=> dADP + CMP (R01548). Catalysed by uridine kinase: IAG43_19795, IAG43_31135.
* CMP <=> Cytidine. dGTP + Cytidine <=> dGDP + CMP (R02091). Catalysed by uridine kinase: IAG43_19795, IAG43_31135.
* CMP <=> Cytidine. dCTP + Cytidine <=> dCDP + CMP (R02371). Catalysed by uridine kinase: IAG43_19795, IAG43_31135.
* CMP <=> Cytidine. dUTP + Cytidine <=> dUDP + CMP (R02372). Catalysed by uridine kinase: IAG43_19795, IAG43_31135.
* CDP <=> CMP. ATP + CMP <=> ADP + CDP (R00512, EC 2.7.4.25). Catalysed by CMP/dCMP kinase: IAG43_06290.
* dCTP <=> dUTP. dCTP + H2O <=> dUTP + Ammonia (R02325, EC 3.5.4.13). Catalysed by dCTP deaminase: IAG43_16455.
* dUDP <=> dUMP. ATP + dUMP <=> ADP + dUDP (R02098, EC 2.7.4.9). Catalysed by dTMP kinase: IAG43_17070.
* L-Serine <=> D-Serine (R00589, EC 5.1.1.10). Catalysed by amino-acid racemase: IAG43_28960.
* L-Serine <=> Dehydroalanine. L-Serine <=> Dehydroalanine + H2O (R00590, EC 4.3.1.17). Catalysed by L-serine dehydratase: IAG43_22460.
* L-Serine <=> L-Cysteine. L-Serine + Hydrogen sulfide <=> L-Cysteine + H2O (R00891, EC 4.2.1.22). Catalysed by cystathionine beta-synthase: IAG43_12445.
* L-Serine <=> 5,10-Methylenetetrahydromethanopterin. L-Serine + 5,6,7,8-Tetrahydromethanopterin <=> 5,10-Methylenetetrahydromethanopterin + Glycine + H2O (R09099, EC 2.1.2.1). Catalysed by glycine hydroxymethyltransferase: IAG43_19415, IAG43_21880, IAG43_22465.
* D-Glycerate <=> 2-Hydroxy-3-oxopropanoate. D-Glycerate + NAD+ <=> 2-Hydroxy-3-oxopropanoate + NADH + H+ (R01745, EC 1.1.1.60). Catalysed by 2-hydroxy-3-oxopropionate reductase: IAG43_26515.
* D-Glycerate <=> 2-Hydroxy-3-oxopropanoate. D-Glycerate + NADP+ <=> 2-Hydroxy-3-oxopropanoate + NADPH + H+ (R01747, EC 1.1.1.60). Catalysed by 2-hydroxy-3-oxopropionate reductase: IAG43_26515.
* Chitin <=> N-Acetyl-D-glucosamine. Chitin + H2O <=> N-Acetyl-D-glucosamine + Chitin (R01206, EC 3.2.1.14). Catalysed by chitinase: IAG43_04595, IAG43_11280, IAG43_20785, IAG43_21940, IAG43_26755.
* Chitin <=> Chitobiose. Chitin + H2O <=> Chitobiose + Chitin (R02334, EC 3.2.1.14). Catalysed by chitinase: IAG43_04595, IAG43_11280, IAG43_20785, IAG43_21940, IAG43_26755.
* Chitobiose <=> N-Acetyl-D-glucosamine. Chitobiose + H2O <=> 2 N-Acetyl-D-glucosamine (R00022, EC 3.2.1.52). Catalysed by beta-N-acetylhexosaminidase: IAG43_10880, IAG43_21455; hexosaminidase: IAG43_11785, IAG43_19495.
* Uroporphyrinogen I <=> Coproporphyrinogen I. Uroporphyrinogen I <=> Coproporphyrinogen I + 4 CO2 (R04972, EC 4.1.1.37). Catalysed by uroporphyrinogen decarboxylase: hemE.
* Protoporphyrin <=> Magnesium protoporphyrin. ATP + Protoporphyrin + Magnesium cation + H2O <=> ADP + Orthophosphate + Magnesium protoporphyrin + 2 H+ (R03877, EC 6.6.1.1). Catalysed by magnesium chelatase subunit D: IAG43_06795.
* Heme <=> Heme O. Heme + H2O + trans,trans-Farnesyl diphosphate <=> Heme O + Diphosphate (R07411, EC 2.5.1.141). Catalysed by heme o synthase: IAG43_07065.
* Heme <=> Biliverdin. Heme + 6 Reduced ferredoxin + 3 Oxygen + 6 H+ <=> Biliverdin + Fe2+ + CO + 6 Oxidized ferredoxin + 3 H2O (R11579, EC 1.14.15.20). Catalysed by heme oxygenase (biliverdin-producing, ferredoxin): IAG43_08790.
* Hydroxyproline <=> L-1-Pyrroline-3-hydroxy-5-carboxylate. Hydroxyproline + NAD+ <=> L-1-Pyrroline-3-hydroxy-5-carboxylate + NADH + H+ (R03291, EC 1.5.1.2). Catalysed by pyrroline-5-carboxylate reductase: proC.
* Hydroxyproline <=> L-1-Pyrroline-3-hydroxy-5-carboxylate. Hydroxyproline + NADP+ <=> L-1-Pyrroline-3-hydroxy-5-carboxylate + NADPH + H+ (R03293, EC 1.5.1.2). Catalysed by pyrroline-5-carboxylate reductase: proC.
* alpha-D-Ribose 1-phosphate <=> D-Ribose 5-phosphate (R01057, EC 5.4.2.2). Catalysed by phosphoglucomutase: IAG43_30300.
* UMP <=> UTP. UTP + H2O <=> UMP + Diphosphate (R00662, EC 3.6.1.-). Catalysed by nucleoside triphosphate pyrophosphatase: maf.
* UMP <=> Uridine. UMP + H2O <=> Uridine + Orthophosphate (R00963, EC 3.1.3.5). Catalysed by 5'-nucleotidase: IAG43_14460; 5'-nucleotidase: IAG43_11375.
* UMP <=> Uracil. UMP + Diphosphate <=> Uracil + 5-Phospho-alpha-D-ribose 1-diphosphate (R00966, EC 2.4.2.9). Catalysed by uracil phosphoribosyltransferase: upp (IAG43_15135); pyrimidine operon attenuation protein / uracil phosphoribosyltransferase: pyrR (IAG43_04755).
* UMP <=> Uridine. UTP + Uridine <=> UDP + UMP (R00967). Catalysed by uridine kinase: IAG43_19795, IAG43_31135.
* UMP <=> Uridine. GTP + Uridine <=> GDP + UMP (R00968, EC 2.7.1.48). Catalysed by uridine kinase: IAG43_19795, IAG43_31135.
* UMP <=> Uridine. ITP + Uridine <=> IDP + UMP (R00970). Catalysed by uridine kinase: IAG43_19795, IAG43_31135.
* UMP <=> Uridine. dGTP + Uridine <=> dGDP + UMP (R01880). Catalysed by uridine kinase: IAG43_19795, IAG43_31135.
* UMP <=> Uridine. dTTP + Uridine <=> dTDP + UMP (R02097). Catalysed by uridine kinase: IAG43_19795, IAG43_31135.
* UMP <=> Uridine. dCTP + Uridine <=> dCDP + UMP (R02327). Catalysed by uridine kinase: IAG43_19795, IAG43_31135.
* UMP <=> Uridine. dUTP + Uridine <=> dUDP + UMP (R02332). Catalysed by uridine kinase: IAG43_19795, IAG43_31135.
* Thiamin diphosphate <=> Thiamin monophosphate. Thiamin diphosphate + H2O <=> Thiamin monophosphate + Orthophosphate (R00615, EC 3.6.1.-). Catalysed by ribosome biogenesis GTPase / thiamine phosphate phosphatase: rsgA.
* Thiamin diphosphate <=> Thiamin triphosphate. Thiamin diphosphate + ADP <=> Thiamin triphosphate + AMP (R11319, EC 2.7.4.3). Catalysed by adenylate kinase: IAG43_18850.
* Inositol 1-phosphate <=> myo-Inositol. Inositol 1-phosphate + H2O <=> myo-Inositol + Orthophosphate (R01185, EC 3.1.3.25). Catalysed by myo-inositol-1(or 4)-monophosphatase: IAG43_01100, IAG43_24170, IAG43_24465.
* myo-Inositol <=> 2,4,6/3,5-Pentahydroxycyclohexanone. myo-Inositol + NAD+ <=> 2,4,6/3,5-Pentahydroxycyclohexanone + NADH + H+ (R01183, EC 1.1.1.18). Catalysed by myo-inositol 2-dehydrogenase / D-chiro-inositol 1-dehydrogenase: IAG43_26870.
* 2,4,6/3,5-Pentahydroxycyclohexanone <=> 3D-3,5/4-Trihydroxycyclohexane-1,2-dione. 2,4,6/3,5-Pentahydroxycyclohexanone <=> 3D-3,5/4-Trihydroxycyclohexane-1,2-dione + H2O (R02782, EC 4.2.1.44). Catalysed by inosose dehydratase: IAG43_10750.
* 3D-3,5/4-Trihydroxycyclohexane-1,2-dione <=> 5-Deoxy-D-glucuronate. 3D-3,5/4-Trihydroxycyclohexane-1,2-dione + H2O <=> 5-Deoxy-D-glucuronate (R08603, EC 3.7.1.22). Catalysed by 3D-(3,5/4)-trihydroxycyclohexane-1,2-dione acylhydrolase (decyclizing): iolD (IAG43_10730).
* 5-Deoxy-D-glucuronate <=> 2-Deoxy-5-keto-D-gluconic acid (R08503, EC 5.3.1.30). Catalysed by 5-deoxy-glucuronate isomerase: iolB (IAG43_10735).
* 1-Phosphatidyl-D-myo-inositol <=> Phosphatidyl-myo-inositol monomannoside. GDP-D-mannose + 1-Phosphatidyl-D-myo-inositol <=> GDP + Phosphatidyl-myo-inositol monomannoside (R12038, EC 2.4.1.345). Catalysed by phosphatidyl-myo-inositol alpha-mannosyltransferase: IAG43_04945.
* Triacylated phosphatidyl-myo-inositol monomannoside <=> Triacylated phosphatidyl-myo-inositol dimannoside. GDP-D-mannose + Triacylated phosphatidyl-myo-inositol monomannoside <=> GDP + Triacylated phosphatidyl-myo-inositol dimannoside (R12041, EC 2.4.1.346). Catalysed by phosphatidyl-myo-inositol dimannoside synthase: IAG43_08055.
* Triacylated phosphatidyl-myo-inositol dimannoside <=> Triacylated phosphatidyl-myo-inositol trimannoside. GDP-D-mannose + Triacylated phosphatidyl-myo-inositol dimannoside <=> GDP + Triacylated phosphatidyl-myo-inositol trimannoside (R11994, EC 2.4.1.-). Catalysed by alpha-1,6-mannosyltransferase: IAG43_04440.
* Phosphatidyl-myo-inositol monomannoside <=> Phosphatidyl-myo-inositol dimannoside. GDP-D-mannose + Phosphatidyl-myo-inositol monomannoside <=> GDP + Phosphatidyl-myo-inositol dimannoside (R12040, EC 2.4.1.346). Catalysed by phosphatidyl-myo-inositol dimannoside synthase: IAG43_08055.
* Menaquinone <=> Menaquinol. Menaquinone + H+ + NADH <=> Menaquinol + NAD+ (R02964, EC 1.6.5.2). Catalysed by NAD(P)H dehydrogenase (quinone): IAG43_11485; NAD(P)H dehydrogenase (quinone): IAG43_12380, IAG43_18460.
* 2-Polyprenyl-6-methoxy-1,4-benzoquinone <=> 2-Polyprenyl-3-methyl-6-methoxy-1,4-benzoquinone. 2-Polyprenyl-6-methoxy-1,4-benzoquinone + S-Adenosyl-L-methionine <=> 2-Polyprenyl-3-methyl-6-methoxy-1,4-benzoquinone + S-Adenosyl-L-homocysteine (R08774). Catalysed by demethylmenaquinone methyltransferase / 2-methoxy-6-polyprenyl-1,4-benzoquinol methylase: IAG43_18270.
* Links Ubiquinol and Ubiquinone. 2 Ubiquinol + Oxygen + 4 H+ <=> 2 Ubiquinone + 2 H2O + 4 H+ (R11325, EC 7.1.1.7). Catalysed by cytochrome bd ubiquinol oxidase subunit I: IAG43_15490; cytochrome bd ubiquinol oxidase subunit II: cydB (IAG43_15485).
* L-Homocysteine <=> L-Methionine. S-Methyl-L-methionine + L-Homocysteine <=> 2 L-Methionine (R11063, EC 2.1.1.10). Catalysed by homocysteine S-methyltransferase: mmuM (IAG43_25295).
* meso-2,6-Diaminoheptanedioate <=> UDP-N-acetylmuramoyl-L-alanyl-gamma-D-glutamyl-meso-2,6-diaminopimelate. ATP + UDP-N-acetylmuramoyl-L-alanyl-D-glutamate + meso-2,6-Diaminoheptanedioate <=> ADP + Orthophosphate + UDP-N-acetylmuramoyl-L-alanyl-gamma-D-glutamyl-meso-2,6-diaminopimelate (R02788, EC 6.3.2.13). Catalysed by UDP-N-acetylmuramoyl-L-alanyl-D-glutamate--2,6-diaminopimelate ligase: IAG43_07810.
